One subsystem of miBC2022_Anaerocaecibacter_muris_CLA_AA_M11-draft (thh32/MiMiC2), a genome-scale metabolic model of an organism or community that the file does not name: 3 reactions and 3 genes.

1. acetaldehyde:NAD+ oxidoreductase (CoA-acetylating), EC 1.2.1.10
   NAD + CoA + Acetaldehyde ⇌ H+ + NADH + Acetyl-CoA  (cytosol)
   Genes: NODE_9_length_69915_cov_456.240528_41241_38659

2. butanal:NAD+ oxidoreductase (CoA-acylating), EC 1.2.1.57
   NAD + CoA + Butanal ⇌ H+ + NADH + Butyryl-CoA  (cytosol)
   Genes: NODE_9_length_69915_cov_456.240528_41235_38671

3. Propane-1,3-diol:NAD+ 1-oxidoreductase, EC 1.1.1.202
   H+ + NADH + Propanal ⇌ NAD + Optal  (cytosol)
   Genes: NODE_8_length_73368_cov_449.581640_65872_64730 or NODE_9_length_69915_cov_456.240528_41235_38671

Subsystem: pyruvate fermentation to ethanol I